One subsystem of 2014_09_30_DEAD (marichards/methanococcus), a genome-scale metabolic model of an organism or community that the file does not name: 16 reactions and 13 genes.
The model file names no subsystems; reactions are grouped by the subsystem or pathway that their identifiers have in BiGG, VMH, KEGG or MetaCyc, so a group may be only a fragment of its pathway.

1. 3-Phospho-D-glycerate:NAD+ 2-oxidoreductase, EC 1.1.1.95
   NAD + 3-Phosphoglycerate <=> H + NADH + 3-Phosphonooxypyruvate  (cytosol)
   Genes: mmp1588 or mmp0870

2. 3-Phosphoserine:2-oxoglutarate aminotransferase, EC 2.6.1.52
   3-Phosphonooxypyruvate + L-Glutamate => 2-Oxoglutarate + phosphoserine  (cytosol)
   Genes: mmp0391

3. L-O-Phosphoserine phosphohydrolase, EC 3.1.3.3
   H2O + phosphoserine => H + Phosphate + L-Serine  (cytosol)
   Genes: mmp0542 or mmp0541

4. L-Serine hydro-lyase (adding indoleglycerol-phosphate), EC 4.2.1.20
   L-Serine + Indoleglycerol_phosphate => H2O + Glyceraldehyde3-phosphate + L-Tryptophan  (cytosol)
   Genes: mmp1002 and mmp1003

5. 5,10-Methylenetetrahydrofolate:glycine hydroxymethyltransferase, EC 2.1.2.1
   L-Serine + Tetrahydrofolate => H2O + Glycine + 5-10-Methylenetetrahydrofolate  (cytosol)

6. L-Serine hydro-lyase (adding homocysteine), EC 4.2.1.22
   H2S + L-Serine => H2O + L-Cysteine  (cytosol)

7. ATP:L-aspartate 4-phosphotransferase, EC 2.7.2.4
   H + ATP + L-Aspartate <=> ADP + 4-Phospho-L-aspartate  (cytosol)
   Genes: mmp1017

8. L-Aspartate-4-semialdehyde:NADP+ oxidoreductase (phosphorylating), EC 1.2.1.11
   NADPH + 4-Phospho-L-aspartate => NADP + Phosphate + L-Aspartate4-semialdehyde  (cytosol)
   Genes: mmp1391

9. L-Homoserine:NADP+ oxidoreductase, EC 1.1.1.3
   H + NADPH + L-Aspartate4-semialdehyde => NADP + L-Homoserine  (cytosol)
   Genes: mmp1702

10. ATP:L-homoserine O-phosphotransferase, EC 2.7.1.39
   L-Homoserine + ATP <=> ADP + O-Phospho-L-homoserine  (cytosol)
   Genes: mmp0295

11. O-Phospho-L-homoserine phospho-lyase (adding water), EC 4.2.3.1, 4.2.99.2
   H2O + O-Phospho-L-homoserine => H + L-Threonine + Phosphate  (cytosol)
   Genes: mmp0135

12. L-threonine ammonia-lyase, EC 4.3.1.19
   L-Threonine => NH3 + 2-Oxobutyrate  (cytosol)

13. L-Threonine:NAD+ oxidoreductase, EC 1.1.1.103
   L-Threonine + NAD => H + NADH + L-2-Amino-acetoacetate  (cytosol)

14. Succinyl-CoA:glycine C-succinyl-transferase(decarboxylating), EC 2.3.1.29, 2.3.1.37
   CoA + L-2-Amino-acetoacetate => Acetyl-CoA + Glycine  (cytosol)
   Genes: mmp1574

15. L-Threonine acetaldehyde-lyase, EC 4.1.2.5
   L-Threonine => Glycine + Acetaldehyde  (cytosol)

16. L-Homoserine:NAD+ oxidoreductase, EC 1.1.1.3
   H + NADH + L-Aspartate4-semialdehyde => NAD + L-Homoserine  (cytosol)
   Genes: mmp1702

Subsystem: Glycine, serine and threonine metabolism